CL_bin_8_pep (JianfengLiu1/Biohydrogen_GEMs_iMeta): Inorganic Ion Transport and Metabolism
Organism: an organism or community that the file does not name
22 reactions and 12 genes.
The model file names no subsystems; reactions are grouped by the subsystem or pathway that their identifiers have in BiGG, VMH, KEGG or MetaCyc, so a group may be only a fragment of its pathway.

reaction | equation | compartment | EC | gene rule | PMID
Cadmium (+2) transport in via permease (no H+) | Cadmium [periplasm] → Cadmium [cytosol] | several | - | - | -
Coprogen Fe-loading reaction (spontaneaous) | Coprogen unloaded (no Fe(III)) + Iron (Fe3+) → Coprogen | extracellular space | - | none (spontaneous) | -
23dhbsz3 Fe III sequestration | 2-3-dihydroxybenzoylserine trimer + Iron (Fe3+) → 2-3-dihydroxybenzoylserine trimer-Fe-III | extracellular space | - | none (spontaneous) | -
Dicitrate Fe(III) binding (spontaneous) | 2 Citrate + Iron (Fe3+) → Fe(III)dicitrate | extracellular space | - | none (spontaneous) | -
Fe(III) hydroxamate Fe-loading reaction (spontaneaous) | Iron (Fe3+) + Fe(III)hydoxamate, unloaded → Fe(III)hydroxamate | extracellular space | - | none (spontaneous) | -
Iron (III) transport via ABC system (periplasm to cytoplasm) | ATP [cytosol] + Iron (Fe3+) [periplasm] + H2O [cytosol] → ADP [cytosol] + Iron (Fe3+) [cytosol] + H+ [cytosol] + Phosphate [cytosol] | several | 3.6.3.30 | CL_bin_8_GM001128 | -
Enterobactin Fe(III) binding (spontaneous) | Enterochelin + Iron (Fe3+) → Fe-enterobactin | extracellular space | - | none (spontaneous) | -
Ferroxamine Fe3-loading reaction (spontaneous) | Iron (Fe3+) + Ferroxamine minus Fe(3) → Generic ferrioxamine-Fe-III | extracellular space | - | none (spontaneous) | -
Hydrogen sulfide oxidation | Hydrogen sulfide + 2 O2 → 2 H+ + Sulfate | cytosol | - | none (spontaneous) | -
Potassium transport in via proton symport (periplasm) | H+ [periplasm] + Potassium [periplasm] → H+ [cytosol] + Potassium [cytosol] | several | - | CL_bin_8_GM000862 | -
Magnesium (Mg+2) ABC transporter (ubtake, periplasm) | ATP [cytosol] + H2O [cytosol] + Magnesium [periplasm] → ADP [cytosol] + H+ [cytosol] + Magnesium [cytosol] + Phosphate [cytosol] | several | 3.6.3.2 | CL_bin_8_GM000222 or CL_bin_8_GM001611 | -
Ammonia reversible transport (periplasm) | Ammonium [periplasm] ⇌ Ammonium [cytosol] | several | - | none (spontaneous) | -
Nickel transport via ABC system (uptake, periplasm) | ATP [cytosol] + H2O [cytosol] + Nickel [periplasm] → ADP [cytosol] + H+ [cytosol] + Nickel [cytosol] + Phosphate [cytosol] | several | 3.6.3.24 | CL_bin_8_GM000118 or CL_bin_8_GM000588 or (CL_bin_8_GM000118 and CL_bin_8_GM000839) | -
NO transport (diffusion) | Nitric oxide [periplasm] ⇌ Nitric oxide [cytosol] | several | - | none (spontaneous) | -
O2 transport via diffusion (periplasm) | O2 [periplasm] ⇌ O2 [cytosol] | several | - | none (spontaneous) | -
Phosphate transport via ABC system (uptake, periplasm) | ATP [cytosol] + H2O [cytosol] + Phosphate [periplasm] → ADP [cytosol] + H+ [cytosol] + 2 Phosphate [cytosol] | several | 3.6.3.27 | CL_bin_8_GM000030 | -
Salmochelin s2 Fe III sequestration | Iron (Fe3+) + Salmochelin-S2 → Salmochelin-S2-Fe-III | extracellular space | - | none (spontaneous) | -
Salmochelin S4 Fe III binding spontaneous | Iron (Fe3+) + Salmochelin-S4 → Salmochelin-S4-Fe-III | extracellular space | - | none (spontaneous) | -
Cobalt (Co+2) ABC transporter (periplasm) | ATP [cytosol] + Co2+ [cytosol] + H2O [cytosol] → ADP [cytosol] + Co2+ [periplasm] + H+ [cytosol] + Phosphate [cytosol] | several | - | CL_bin_8_GM000588 | -
Cobalt II transport via ABC system periplasm I | ATP [cytosol] + Co2+ [periplasm] + H2O [cytosol] → ADP [cytosol] + Co2+ [cytosol] + H+ [cytosol] + Phosphate [cytosol] | several | - | CL_bin_8_GM000588 | -
Zinc (Zn+2) ABC transporter, efflux (periplasm) | ATP [cytosol] + H2O [cytosol] + Zinc [cytosol] → ADP [cytosol] + H+ [cytosol] + Phosphate [cytosol] + Zinc [periplasm] | several | 3.6.3.5 | CL_bin_8_GM000801 | -
Zinc (Zn+2) transport via ABC system (periplasm) | ATP [cytosol] + H2O [cytosol] + Zinc [periplasm] → ADP [cytosol] + H+ [cytosol] + Phosphate [cytosol] + Zinc [cytosol] | several | 3.6.3.5 | CL_bin_8_GM000769 and CL_bin_8_GM000770 and CL_bin_8_GM000771 | -

Genes: CL_bin_8_GM000588, CL_bin_8_GM001128, CL_bin_8_GM000862, CL_bin_8_GM000222, CL_bin_8_GM001611, CL_bin_8_GM000118, CL_bin_8_GM000839, CL_bin_8_GM000030, CL_bin_8_GM000801, CL_bin_8_GM000769, CL_bin_8_GM000770, CL_bin_8_GM000771